Organism: Bos taurus
Category: Metabolic

Steps
1. NADH + Dihydroxyacetone phosphate + Hydrogen Ion => NAD + Glycerol 3-phosphate; catalysed by Glycerol-3-phosphate dehydrogenase [NAD(+)], cytoplasmic (GPD1)
2. Isoheneicosanoyl-CoA + Glycerol 3-phosphate => Coenzyme A + LPA(i-21:0/0:0); catalysed by Dihydroxyacetone phosphate acyltransferase (GNPAT)
3. Transport: LPA(i-21:0/0:0) [Mitochondrial Outer Membrane] => LPA(i-21:0/0:0) [Endoplasmic Reticulum Membrane]
4. LPA(i-21:0/0:0) + Isotridecanoyl-CoA => Coenzyme A + PA(i-21:0/i-13:0); catalysed by 1-acyl-sn-glycerol-3-phosphate acyltransferase alpha (AGPAT1)
5. PA(i-21:0/i-13:0) + Water => DG(i-21:0/i-13:0/0:0) + Phosphate; catalysed by Lipin 1 (LPIN1)
6. Isopentadecanoyl-CoA + DG(i-21:0/i-13:0/0:0) => Coenzyme A + TG(i-21:0/i-13:0/i-15:0); catalysed by Diacylglycerol O-acyltransferase 1 (DGAT1)

Linked pathways
Glycolysis via Dihydroxyacetone phosphate

Proteins
Glycerol-3-phosphate dehydrogenase [NAD(+)], cytoplasmic (GPD1, Q5EA88); Dihydroxyacetone phosphate acyltransferase (GNPAT, A4IF87); Lipin 1 (LPIN1, E1BPE8); Diacylglycerol O-acyltransferase 1 (DGAT1, Q8MK44); 1-acyl-sn-glycerol-3-phosphate acyltransferase alpha (AGPAT1, Q95JH2)

Metabolites
Coenzyme A; DG(i-21:0/i-13:0/0:0); Dihydroxyacetone phosphate; Glycerol 3-phosphate; Hydrogen Ion; Isoheneicosanoyl-CoA; Isopentadecanoyl-CoA; Isotridecanoyl-CoA; LPA(i-21:0/0:0); NAD; NADH; PA(i-21:0/i-13:0); Phosphate; TG(i-21:0/i-13:0/i-15:0); Water

Summary
A triglyceride (TG, triacylglycerol, TAG, or triacylglyceride) is an ester derived from glycerol and three fatty acids. Triglycerides are the main constituents of body fat in humans and other animals, as well as vegetable fat. They are also present in the blood to enable the bidirectional transference of adipose fat and blood glucose from the liver, and are a major component of human skin oils (Wikipedia). De novo biosynthesis of triglycerides is also known as the phosphatidic acid pathway, and it is mainly associated with the liver and adipose tissue. All membrane-localized enzymes are coloured dark green in the image. First, dihydroxyacetone phosphate (or glycerone phosphate) from glycolysis is used by the cytosolic enzyme glycerol-3-phosphate dehydrogenase [NAD(+)] to synthesize sn-glycerol 3-phosphate. Second, the mitochondrial outer membrane enzyme glycerol-3-phosphate acyltransferase esterifies an acyl-group to the sn-1 position of sn-glycerol 3-phosphate to form 1-acyl-sn-glycerol 3-phosphate (lysophosphatidic acid or LPA). The next three steps are localized to the endoplasmic reticulum membrane. The enzyme 1-acyl-sn-glycerol-3-phosphate acyltransferase converts LPA into phosphatidic acid (1,2-diacyl-sn-glycerol 3-phosphate) by esterifying an acyl-group to the sn-2 position of the glycerol backbone. Next, magnesium-dependent phosphatidate phosphatase catalyzes the conversion of phosphatidic acid into diacylglycerol. Last, the enzyme diacylglycerol O-acyltransferase synthesizes triacylglycerol from diacylglycerol and a fatty acyl-CoA.

Pathway: De Novo Triacylglycerol Biosynthesis TG(i-21:0/i-13:0/i-15:0) (SMP0111432, PW112475)